One subsystem of AGORA2 Helicobacter pylori 52, a genome-scale metabolic model of Helicobacter pylori 52, version 2.01: 3 reactions and 2 genes.
Reactions are grouped by the subsystem they have in other AGORA2 strains.

- alpha,beta-Dihydroxyethyl-ThDP + formaldehyde ⇌ glycerone + H+ + Thiamine diphosphate in the cytoplasm. alpha,beta-Dihydroxyethyl-TPP:formaldehyde glycolaldehydetransferase, encoded by WP_042349279.1.
- formaldehyde + D-xylulose 5-phosphate(2-) ⇌ glycerone + Glyceraldehyde 3-phosphate in the cytoplasm. D-Xylulose-5-phosphate:formaldehyde glycolaldehydetransferase, encoded by WP_042349279.1.
- 5,10-Methylenetetrahydromethanopterin + NADP+ ⇌ 5,10-Methenyl-5,6,7,8-tetrahydromethanopterin + NADPH in the cytoplasm. 5,10-Methylenetetrahydromethanopterin: NADP+ Oxidoreductase, encoded by WP_001169369.1.

Subsystem: Methane metabolism